Tryptophan Metabolism (PW406929)

Organism: Arcobacter butzleri RM4018
Category: Metabolic
Propagated by homology from PW000815

Description:
The biosynthesis of L-tryptophan begins with L-glutamine interacting with a chorismate through a anthranilate synthase which results in a L-glutamic acid, a pyruvic acid, a hydrogen ion and a 2-aminobenzoic acid. The aminobenzoic acid interacts with a phosphoribosyl pyrophosphate through an anthranilate synthase component II resulting in a pyrophosphate and a N-(5-phosphoribosyl)-anthranilate. The latter compound is then metabolized by an indole-3-glycerol phosphate synthase / phosphoribosylanthranilate isomerase resulting in a 1-(o-carboxyphenylamino)-1-deoxyribulose 5'-phosphate. This compound then interacts with a hydrogen ion through a indole-3-glycerol phosphate synthase / phosphoribosylanthranilate isomerase resulting in the release of carbon dioxide, a water molecule and a (1S,2R)-1-C-(indol-3-yl)glycerol 3-phosphate. The latter compound then interacts with a D-glyceraldehyde 3-phosphate and an Indole. The indole interacts with an L-serine through a tryptophan synthase, β subunit dimer resulting in a water molecule and an L-tryptophan. The metabolism of L-tryptophan starts with L-tryptophan being dehydrogenated by a tryptophanase / L-cysteine desulfhydrase resulting in the release of a hydrogen ion, an Indole and a 2-aminoacrylic acid. The latter compound is isomerized into a 2-iminopropanoate. This compound then interacts with a water molecule and a hydrogen ion spontaneously resulting in the release of an Ammonium and a pyruvic acid. The pyruvic acid then interacts with a coenzyme A through a NAD driven pyruvate dehydrogenase complex resulting in the release of a NADH, a carbon dioxide and an Acetyl-CoA